One subsystem of AGORA 1.03 Bacteroides ovatus SD CMC 3f, a genome-scale metabolic model of Bacteroides ovatus SD CMC 3f: 4 reactions and 3 genes.

reaction | equation | compartment | EC | gene rule | PMID
AMP,sulfite:(FAD) oxidoreductase | AMP + FAD + 2 H+ + Sulfite <=> 5-adenylyl sulfate(2-) + FADH2 | cytosol | - | - | -
Sulfate adenyltransferase | ATP + GTP + H2O + sulfate => 5-adenylyl sulfate(2-) + GDP + phosphate + Diphosphate | cytosol | 2.7.7.4 | 702443.3.peg.4219 and 702443.3.peg.4220 | -
sulfite reductase (NADPH2) | 5 H+ + 3 NADPH + Sulfite => 3 H2O + Hydrogen sulfide + 3 NADP+ | cytosol | - | - | -
Thioredoxin reductase (EC 1.8.1.9) | H+ + NADPH + Oxidized thioredoxin <=> NADP+ + Reduced thioredoxin | cytosol | - | 702443.3.peg.2372 | -

Subsystem: Sulfur metabolism